Pathway: Nitrotoluene degradation - Bacillus thuringiensis Bt407
KEGG pathway btg00633
Organism: Bacillus thuringiensis Bt407 (Prokaryotes > Bacteria > Bacilli > Bacillus)
Genes are placed on KEGG's reference pathway by orthology. The organism may not use every step.
Class: Metabolism > Xenobiotics biodegradation and metabolism

## Reactions
* Trinitrotoluene => 4-Hydroxylamino-2,6-dinitrotoluene. Trinitrotoluene + 2 NADPH + 2 H+ <=> 4-Hydroxylamino-2,6-dinitrotoluene + 2 NADP+ + H2O (R08014, EC 1.-.-.-). Catalysed by N-ethylmaleimide reductase: nemA (BTB_c37240).
* Trinitrotoluene => 4-Hydroxylamino-2,6-dinitrotoluene. Trinitrotoluene + 2 NADH + 2 H+ <=> 4-Hydroxylamino-2,6-dinitrotoluene + 2 NAD+ + H2O (R08017, EC 1.-.-.-). Catalysed by N-ethylmaleimide reductase: nemA.
* Trinitrotoluene => 2-Hydroxylamino-4,6-dinitrotoluene. Trinitrotoluene + 2 NADH + 2 H+ <=> 2-Hydroxylamino-4,6-dinitrotoluene + 2 NAD+ + H2O (R08042, EC 1.-.-.-). Catalysed by N-ethylmaleimide reductase: nemA.
